ethylene biosynthesis I (plants) in an organism or community that the file does not name
Subsystem of 382_genome (pavan-kumar-s/community_modelling), a genome-scale metabolic model of an organism or community that the file does not name. It holds 3 reactions and 2 genes.

1. ATP:L-methionine S-adenosyltransferase, EC 2.5.1.6, 2.4.2.13
   H2O + ATP + L-Methionine → PPi + Phosphate + H+ + S-Adenosyl-L-methionine  (cytosol)
   Genes: NODE_1_1587865_1589010

2. S-adenosyl-L-methionine methylthioadenosine-lyase (1-aminocyclopropane-1-carboxylate-forming), EC 4.4.1.14
   S-Adenosyl-L-methionine ⇌ H+ + 5-Methylthioadenosine + 1-Aminocyclopropane-1-carboxylate  (cytosol)
   Genes: NODE_1_1459050_1457899

3. ATP:L-selenomethione S-adenosyltransferase, EC 2.5.1.6, 2.4.2.13
   H2O + ATP + Selenomethionine → PPi + Phosphate + H+ + Se-Adenosylselenomethionine  (cytosol)
   Genes: NODE_1_1587865_1589010